pcSecPichia (edkerk/pcSecYeastSpecies): Transport (part 28 of 31)
Organism: Komagataella phaffii GS115
6203 reactions and 186 genes.
The model file names no subsystems; reactions are grouped by the subsystem or pathway that their identifiers have in BiGG, VMH, KEGG or MetaCyc, so a group may be only a fragment of its pathway.

- PAS_chr2-1_0644_COP_coated [endoplasmic reticulum] => PAS_chr2-1_0644_COP_coated [cytoplasm]. PAS_chr2-1_0644_COPII_common_ERGLA_Sec12p_Sar1p_Sec23p_Sec24p_Erv29p COPII formation, no gene assigned.
- H2O [cytoplasm] + GTP [cytoplasm] + PAS_chr2-1_0644_COP_coated [cytoplasm] => H+ [cytoplasm] + Phosphate [cytoplasm] + GDP [cytoplasm] + PAS_chr2-1_0644 [Golgi]. PAS_chr2-1_0644_COPII_common_ERGLA_Ypt1p_Uso1p_Bet3p_Bet5p_Trs20p_Trs23p_Trs31p_Trs33p COPII fusion, no gene assigned.
- H2O [cytoplasm] + GTP [cytoplasm] + PAS_chr2-1_0644_mature [Golgi] => H+ [cytoplasm] + Phosphate [cytoplasm] + GDP [cytoplasm] + PAS_chr2-1_0644_folding [cell envelope]. PAS chr2-1 0644 mature LDSV Arf1p Sec3p Sec5p Sec6p Sec8p Sec10p Sec15p Exo70p Exo84p Sec4p Chc1p Clc1p, no gene assigned.
- PAS_chr4_0606_folding [endoplasmic reticulum membrane] + PAS_chr1-3_0057_folding [cytoplasm] + PAS_chr1-4_0231_folding [cytoplasm] + AT250_GQ_6804378_folding [endoplasmic reticulum membrane] + PAS_chr3_1229_folding [vacuole] + PAS_chr2-1_0644_folding [cell envelope] => sec_Sec13p_Sec31p_Sec16p_Sed4p_Sec5p_Sec17p_complex [endoplasmic reticulum membrane]. sec_Sec13p_Sec31p_Sec16p_Sed4p_Sec5p_Sec17p_complex_formation, no gene assigned.
- 27 H2O [cytoplasm] + 27 ATP [cytoplasm] + PAS_chr2-1_0699_translocate_3 [cytoplasm] => 27 H+ [cytoplasm] + 27 Phosphate [cytoplasm] + 27 ADP [cytoplasm] + PAS_chr2-1_0699 [endoplasmic reticulum]. PAS_chr2-1_0699_Post_translation_PSTA_sec_BIP_NEFS_complex, no gene assigned.
- H2O [cytoplasm] + PAS_chr2-1_0699_translocate_3 [cytoplasm] => PAS_chr2-1_0699 [endoplasmic reticulum] + PAS_chr2-1_0699_sp [endoplasmic reticulum]. PAS_chr2-1_0699_Signal peptidase, no gene assigned.
- PAS_chr2-1_0699_sp [endoplasmic reticulum] => PAS_chr2-1_0699_sp [cytoplasm]. PAS_chr2-1_0699_export sp to cytosol, no gene assigned.
- 8 Ubiquitin_for_Transfer [cytoplasm] + PAS_chr2-1_0699_M9_misf_G5 [endoplasmic reticulum] => 8 Ubiquitin [cytoplasm] + PAS_chr2-1_0699_M9_misf_G6 [cytoplasm]. PAS chr2-1 0699 M9 ERADM sec Sbh1p Sss1p Ssh1p Cdc48p Ubx2p Ufd1p Npl4p complex, no gene assigned.
- PAS_chr2-1_0699_M9_misf_G6 [cytoplasm] => 8 N-Acetyl-D-glucosamine 1-phosphate [cytoplasm] + 28 D-Mannose [endoplasmic reticulum] + PAS_chr2-1_0699_misfolding [cytoplasm]. PAS chr2-1 0699 M9 ERAD sec Dsk2p Rad23p Png1p Uba1p complex, no gene assigned.
- PAS_chr2-1_0699_M8_COP_coated [endoplasmic reticulum] => PAS_chr2-1_0699_M8_COP_coated [cytoplasm]. PAS_chr2-1_0699_M8_COPII_common_ERGLA_Sec12p_Sar1p_Sec23p_Sec24p_Erv29p COPII formation, no gene assigned.
- H2O [cytoplasm] + GTP [cytoplasm] + PAS_chr2-1_0699_M8_COP_coated [cytoplasm] => H+ [cytoplasm] + Phosphate [cytoplasm] + GDP [cytoplasm] + PAS_chr2-1_0699_M8 [Golgi]. PAS_chr2-1_0699_M8_COPII_common_ERGLA_Ypt1p_Uso1p_bug1p_Bet3p_Bet5p_Trs20p_Trs23p_Trs31p_Trs33p COPII fusion, no gene assigned.
- 2 H2O [cytoplasm] + 2 GTP [cytoplasm] + PAS_chr2-1_0699_M8_GNG_G4_mature [Golgi] => 2 H+ [cytoplasm] + 2 Phosphate [cytoplasm] + 2 GDP [cytoplasm] + PAS_chr2-1_0699_M8_GNG_G4_mature_COPI_G1 [cytoplasm]. PAS chr2-1 0699 M8 GNG G4 mature GLER COPI formation Arf1p Gea2p Rer1p Erd2p Cop1p Sec26p Sec27p Sec21p Ret2p Sec28p Ret3p, no gene assigned.
- PAS_chr2-1_0699_M8_GNG_G4_mature_COPI_G1 [cytoplasm] => PAS_chr2-1_0699_mature [endoplasmic reticulum]. PAS chr2-1 0699 M8 GNG G4 mature GLER COPI uncoating and fission Rer1p Ret2p Cop1p Sec27p Sec21p Bet1p, no gene assigned.
- PAS_chr2-1_0699_mature [endoplasmic reticulum] => PAS_chr2-1_0699_folding [endoplasmic reticulum membrane]. PAS_chr2-1_0699_M8_GNG_G4_mature_GLER3_final demand, no gene assigned.
- 11 H2O [cytoplasm] + 11 ATP [cytoplasm] + PAS_chr2-1_0772_translocate_3 [cytoplasm] => 11 H+ [cytoplasm] + 11 Phosphate [cytoplasm] + 11 ADP [cytoplasm] + PAS_chr2-1_0772 [endoplasmic reticulum]. PAS_chr2-1_0772_Post_translation_PSTA_sec_BIP_NEFS_complex, no gene assigned.
- H2O [cytoplasm] + PAS_chr2-1_0772_translocate_3 [cytoplasm] => PAS_chr2-1_0772 [endoplasmic reticulum] + PAS_chr2-1_0772_sp [endoplasmic reticulum]. PAS_chr2-1_0772_Signal peptidase, no gene assigned.
- PAS_chr2-1_0772_sp [endoplasmic reticulum] => PAS_chr2-1_0772_sp [cytoplasm]. PAS_chr2-1_0772_export sp to cytosol, no gene assigned.
- 8 Ubiquitin_for_Transfer [cytoplasm] + PAS_chr2-1_0772_M9_misf_G5 [endoplasmic reticulum] => 8 Ubiquitin [cytoplasm] + PAS_chr2-1_0772_M9_misf_G6 [cytoplasm]. PAS chr2-1 0772 M9 ERADM sec Sbh1p Sss1p Ssh1p Cdc48p Ubx2p Ufd1p Npl4p complex, no gene assigned.
- PAS_chr2-1_0772_M9_misf_G6 [cytoplasm] => 2 N-Acetyl-D-glucosamine 1-phosphate [cytoplasm] + 7 D-Mannose [endoplasmic reticulum] + PAS_chr2-1_0772_misfolding [cytoplasm]. PAS chr2-1 0772 M9 ERAD sec Dsk2p Rad23p Png1p Uba1p complex, no gene assigned.
- PAS_chr2-1_0772_M8_COP_coated [endoplasmic reticulum] => PAS_chr2-1_0772_M8_COP_coated [cytoplasm]. PAS_chr2-1_0772_M8_COPII_common_ERGLA_Sec12p_Sar1p_Sec23p_Sec24p_Erv29p COPII formation, no gene assigned.
- H2O [cytoplasm] + GTP [cytoplasm] + PAS_chr2-1_0772_M8_COP_coated [cytoplasm] => H+ [cytoplasm] + Phosphate [cytoplasm] + GDP [cytoplasm] + PAS_chr2-1_0772_M8 [Golgi]. PAS_chr2-1_0772_M8_COPII_common_ERGLA_Ypt1p_Uso1p_bug1p_Bet3p_Bet5p_Trs20p_Trs23p_Trs31p_Trs33p COPII fusion, no gene assigned.
- 2 H2O [cytoplasm] + 2 GTP [cytoplasm] + PAS_chr2-1_0772_M8_GNG_G4_mature [Golgi] => 2 H+ [cytoplasm] + 2 Phosphate [cytoplasm] + 2 GDP [cytoplasm] + PAS_chr2-1_0772_M8_GNG_G4_mature_COPI_G1 [cytoplasm]. PAS chr2-1 0772 M8 GNG G4 mature GLER COPI formation Arf1p Gea2p Rer1p Erd2p Cop1p Sec26p Sec27p Sec21p Ret2p Sec28p Ret3p, no gene assigned.
- PAS_chr2-1_0772_M8_GNG_G4_mature_COPI_G1 [cytoplasm] => PAS_chr2-1_0772_mature [endoplasmic reticulum]. PAS chr2-1 0772 M8 GNG G4 mature GLER COPI uncoating and fission Rer1p Ret2p Cop1p Sec27p Sec21p Bet1p, no gene assigned.
- PAS_chr2-1_0772_mature [endoplasmic reticulum] => PAS_chr2-1_0772_folding [endoplasmic reticulum membrane]. PAS_chr2-1_0772_M8_GNG_G4_mature_GLER3_final demand, no gene assigned.
- PAS_chr4_0103_folding [endoplasmic reticulum membrane] + PAS_chr2-1_0772_folding [endoplasmic reticulum membrane] => sec_MPOLI_complex [Golgi membrane]. sec_MPOLI_complex_formation, no gene assigned.
- 5 H2O [cytoplasm] + 5 ATP [cytoplasm] + PAS_chr2-2_0087_translocate_3 [cytoplasm] => 5 H+ [cytoplasm] + 5 Phosphate [cytoplasm] + 5 ADP [cytoplasm] + PAS_chr2-2_0087 [endoplasmic reticulum]. PAS_chr2-2_0087_Post_translation_PSTA_sec_BIP_NEFS_complex, no gene assigned.
- H2O [cytoplasm] + PAS_chr2-2_0087_translocate_3 [cytoplasm] => PAS_chr2-2_0087 [endoplasmic reticulum] + PAS_chr2-2_0087_sp [endoplasmic reticulum]. PAS_chr2-2_0087_Signal peptidase, no gene assigned.
- PAS_chr2-2_0087_sp [endoplasmic reticulum] => PAS_chr2-2_0087_sp [cytoplasm]. PAS_chr2-2_0087_export sp to cytosol, no gene assigned.
- 8 Ubiquitin_for_Transfer [cytoplasm] + PAS_chr2-2_0087_misf_G5 [endoplasmic reticulum] => 8 Ubiquitin [cytoplasm] + PAS_chr2-2_0087_misf_G6 [cytoplasm]. PAS_chr2-2_0087_Survaliancecplx formation of misfoled protein_Yos9p_Hrd1p_Hrd3p, no gene assigned.
- PAS_chr2-2_0087_COP_coated [endoplasmic reticulum] => PAS_chr2-2_0087_COP_coated [cytoplasm]. PAS_chr2-2_0087_COPII_common_ERGLA_Sec12p_Sar1p_Sec23p_Sec24p_Erv29p COPII formation, no gene assigned.
- H2O [cytoplasm] + GTP [cytoplasm] + PAS_chr2-2_0087_COP_coated [cytoplasm] => H+ [cytoplasm] + Phosphate [cytoplasm] + GDP [cytoplasm] + PAS_chr2-2_0087 [Golgi]. PAS_chr2-2_0087_COPII_common_ERGLA_Ypt1p_Uso1p_Bet3p_Bet5p_Trs20p_Trs23p_Trs31p_Trs33p COPII fusion, no gene assigned.
- 9 H2O [cytoplasm] + 9 ATP [cytoplasm] + PAS_chr2-2_0114_translocate_3 [cytoplasm] => 9 H+ [cytoplasm] + 9 Phosphate [cytoplasm] + 9 ADP [cytoplasm] + PAS_chr2-2_0114 [endoplasmic reticulum]. PAS_chr2-2_0114_Post_translation_PSTA_sec_BIP_NEFS_complex, no gene assigned.
- H2O [cytoplasm] + PAS_chr2-2_0114_translocate_3 [cytoplasm] => PAS_chr2-2_0114 [endoplasmic reticulum] + PAS_chr2-2_0114_sp [endoplasmic reticulum]. PAS_chr2-2_0114_Signal peptidase, no gene assigned.
- PAS_chr2-2_0114_sp [endoplasmic reticulum] => PAS_chr2-2_0114_sp [cytoplasm]. PAS_chr2-2_0114_export sp to cytosol, no gene assigned.
- 8 Ubiquitin_for_Transfer [cytoplasm] + PAS_chr2-2_0114_misf_G5 [endoplasmic reticulum] => 8 Ubiquitin [cytoplasm] + PAS_chr2-2_0114_misf_G6 [cytoplasm]. PAS_chr2-2_0114_ERADM_sec_Sbh1p_Sss1p_Ssh1p_Cdc48p_Ubx2p_Ufd1p_Npl4p_complex, no gene assigned.
- PAS_chr2-2_0114_COP_coated [endoplasmic reticulum] => PAS_chr2-2_0114_COP_coated [cytoplasm]. PAS_chr2-2_0114_COPII_common_ERGLA_Sec12p_Sar1p_Sec23p_Sec24p_Erv29p COPII formation, no gene assigned.
- H2O [cytoplasm] + GTP [cytoplasm] + PAS_chr2-2_0114_COP_coated [cytoplasm] => H+ [cytoplasm] + Phosphate [cytoplasm] + GDP [cytoplasm] + PAS_chr2-2_0114 [Golgi]. PAS_chr2-2_0114_COPII_common_ERGLA_Ypt1p_Uso1p_bug1p_Bet3p_Bet5p_Trs20p_Trs23p_Trs31p_Trs33p COPII fusion, no gene assigned.
- 2 H2O [cytoplasm] + 2 GTP [cytoplasm] + PAS_chr2-2_0114_mature [Golgi] => 2 H+ [cytoplasm] + 2 Phosphate [cytoplasm] + 2 GDP [cytoplasm] + PAS_chr2-2_0114_mature_COPI_G1 [cytoplasm]. PAS chr2-2 0114 mature GLER COPI formation Arf1p Gea2p Rer1p Erd2p Cop1p Sec26p Sec27p Sec21p Ret2p Sec28p Ret3p, no gene assigned.
- PAS_chr2-2_0114_mature_COPI_G1 [cytoplasm] => PAS_chr2-2_0114_mature [endoplasmic reticulum]. PAS chr2-2 0114 mature GLER COPI uncoating and fission Rer1p Ret2p Cop1p Sec27p Sec21p Bet1p, no gene assigned.
- PAS_chr2-2_0114_mature [endoplasmic reticulum] => PAS_chr2-2_0114_folding [endoplasmic reticulum membrane]. PAS_chr2-2_0114_mature_GLER3_final demand, no gene assigned.
- 4 H2O [cytoplasm] + 4 ATP [cytoplasm] + PAS_chr2-2_0180_translocate_3 [cytoplasm] => 4 H+ [cytoplasm] + 4 Phosphate [cytoplasm] + 4 ADP [cytoplasm] + PAS_chr2-2_0180 [endoplasmic reticulum]. PAS_chr2-2_0180_Post_translation_PSTA_sec_BIP_NEFS_complex, no gene assigned.
- H2O [cytoplasm] + PAS_chr2-2_0180_translocate_3 [cytoplasm] => PAS_chr2-2_0180 [endoplasmic reticulum] + PAS_chr2-2_0180_sp [endoplasmic reticulum]. PAS_chr2-2_0180_Signal peptidase, no gene assigned.
- PAS_chr2-2_0180_sp [endoplasmic reticulum] => PAS_chr2-2_0180_sp [cytoplasm]. PAS_chr2-2_0180_export sp to cytosol, no gene assigned.
- 8 Ubiquitin_for_Transfer [cytoplasm] + PAS_chr2-2_0180_M9_misf_G5 [endoplasmic reticulum] => 8 Ubiquitin [cytoplasm] + PAS_chr2-2_0180_M9_misf_G6 [cytoplasm]. PAS_chr2-2_0180_M9_Survaliancecplx formation of misfoled protein_Yos9p_Hrd1p_Hrd3p, no gene assigned.
- PAS_chr2-2_0180_M9_misf_G6 [cytoplasm] => 2 N-Acetyl-D-glucosamine 1-phosphate [cytoplasm] + 7 D-Mannose [endoplasmic reticulum] + PAS_chr2-2_0180_misfolding [cytoplasm]. PAS chr2-2 0180 M9 ERAD sec Dsk2p Rad23p Png1p Uba1p complex, no gene assigned.
- PAS_chr2-2_0180_M8_COP_coated [endoplasmic reticulum] => PAS_chr2-2_0180_M8_COP_coated [cytoplasm]. PAS_chr2-2_0180_M8_COPII_common_ERGLA_Sec12p_Sar1p_Sec23p_Sec24p_Erv29p COPII formation, no gene assigned.
- H2O [cytoplasm] + GTP [cytoplasm] + PAS_chr2-2_0180_M8_COP_coated [cytoplasm] => H+ [cytoplasm] + Phosphate [cytoplasm] + GDP [cytoplasm] + PAS_chr2-2_0180_M8 [Golgi]. PAS_chr2-2_0180_M8_COPII_common_ERGLA_Ypt1p_Uso1p_Bet3p_Bet5p_Trs20p_Trs23p_Trs31p_Trs33p COPII fusion, no gene assigned.
- 2 H2O [cytoplasm] + 2 GTP [cytoplasm] + PAS_chr2-2_0180_M8_GNG_G4_mature [Golgi] => 2 H+ [cytoplasm] + 2 Phosphate [cytoplasm] + 2 GDP [cytoplasm] + PAS_chr2-2_0180_M8_GNG_G4_mature_COPI_G1 [cytoplasm]. PAS chr2-2 0180 M8 GNG G4 mature GLER COPI formation Arf1p Gea2p Rer1p Erd2p Cop1p Sec26p Sec27p Sec21p Ret2p Sec28p Ret3p, no gene assigned.
- PAS_chr2-2_0180_M8_GNG_G4_mature_COPI_G1 [cytoplasm] => PAS_chr2-2_0180_mature [endoplasmic reticulum]. PAS chr2-2 0180 M8 GNG G4 mature GLER COPI uncoating and fission Rer1p Ret2p Cop1p Sec27p Sec21p Bet1p, no gene assigned.
- 9 H2O [cytoplasm] + 9 ATP [cytoplasm] + PAS_chr2-2_0185_translocate_3 [cytoplasm] => 9 H+ [cytoplasm] + 9 Phosphate [cytoplasm] + 9 ADP [cytoplasm] + PAS_chr2-2_0185 [endoplasmic reticulum]. PAS_chr2-2_0185_Post_translation_PSTA_sec_BIP_NEFS_complex, no gene assigned.
- H2O [cytoplasm] + PAS_chr2-2_0185_translocate_3 [cytoplasm] => PAS_chr2-2_0185 [endoplasmic reticulum] + PAS_chr2-2_0185_sp [endoplasmic reticulum]. PAS_chr2-2_0185_Signal peptidase, no gene assigned.
- PAS_chr2-2_0185_sp [endoplasmic reticulum] => PAS_chr2-2_0185_sp [cytoplasm]. PAS_chr2-2_0185_export sp to cytosol, no gene assigned.
- 8 Ubiquitin_for_Transfer [cytoplasm] + PAS_chr2-2_0185_misf_G5 [endoplasmic reticulum] => 8 Ubiquitin [cytoplasm] + PAS_chr2-2_0185_misf_G6 [cytoplasm]. PAS_chr2-2_0185_ERADM_sec_Sbh1p_Sss1p_Ssh1p_Cdc48p_Ubx2p_Ufd1p_Npl4p_complex, no gene assigned.
- PAS_chr2-2_0185_COP_coated [endoplasmic reticulum] => PAS_chr2-2_0185_COP_coated [cytoplasm]. PAS_chr2-2_0185_COPII_common_ERGLA_Sec12p_Sar1p_Sec23p_Sec24p_Erv29p COPII formation, no gene assigned.
- H2O [cytoplasm] + GTP [cytoplasm] + PAS_chr2-2_0185_COP_coated [cytoplasm] => H+ [cytoplasm] + Phosphate [cytoplasm] + GDP [cytoplasm] + PAS_chr2-2_0185 [Golgi]. PAS_chr2-2_0185_COPII_common_ERGLA_Ypt1p_Uso1p_bug1p_Bet3p_Bet5p_Trs20p_Trs23p_Trs31p_Trs33p COPII fusion, no gene assigned.
- 2 H2O [cytoplasm] + 2 GTP [cytoplasm] + PAS_chr2-2_0185_mature [Golgi] => 2 H+ [cytoplasm] + 2 Phosphate [cytoplasm] + 2 GDP [cytoplasm] + PAS_chr2-2_0185_mature_COPI_G1 [cytoplasm]. PAS chr2-2 0185 mature GLER COPI formation Arf1p Gea2p Rer1p Erd2p Cop1p Sec26p Sec27p Sec21p Ret2p Sec28p Ret3p, no gene assigned.
- PAS_chr2-2_0185_mature_COPI_G1 [cytoplasm] => PAS_chr2-2_0185_mature [endoplasmic reticulum]. PAS chr2-2 0185 mature GLER COPI uncoating and fission Rer1p Ret2p Cop1p Sec27p Sec21p Bet1p, no gene assigned.
- PAS_chr2-2_0185_mature [endoplasmic reticulum] => PAS_chr2-2_0185_folding [endoplasmic reticulum membrane]. PAS_chr2-2_0185_mature_GLER3_final demand, no gene assigned.
- 2 H2O [cytoplasm] + 2 ATP [cytoplasm] + PAS_chr2-2_0210_translocate_3 [cytoplasm] => 2 H+ [cytoplasm] + 2 Phosphate [cytoplasm] + 2 ADP [cytoplasm] + PAS_chr2-2_0210 [endoplasmic reticulum]. PAS_chr2-2_0210_Post_translation_PSTA_sec_BIP_NEFS_complex, no gene assigned.
- H2O [cytoplasm] + PAS_chr2-2_0210_translocate_3 [cytoplasm] => PAS_chr2-2_0210 [endoplasmic reticulum] + PAS_chr2-2_0210_sp [endoplasmic reticulum]. PAS_chr2-2_0210_Signal peptidase, no gene assigned.
- PAS_chr2-2_0210_sp [endoplasmic reticulum] => PAS_chr2-2_0210_sp [cytoplasm]. PAS_chr2-2_0210_export sp to cytosol, no gene assigned.
- 8 Ubiquitin_for_Transfer [cytoplasm] + PAS_chr2-2_0210_misf_G5 [endoplasmic reticulum] => 8 Ubiquitin [cytoplasm] + PAS_chr2-2_0210_misf_G6 [cytoplasm]. PAS_chr2-2_0210_ERADM_sec_Sbh1p_Sss1p_Ssh1p_Cdc48p_Ubx2p_Ufd1p_Npl4p_complex, no gene assigned.
- PAS_chr2-2_0210_COP_coated [endoplasmic reticulum] => PAS_chr2-2_0210_COP_coated [cytoplasm]. PAS_chr2-2_0210_COPII_common_ERGLA_Sec12p_Sar1p_Sec23p_Sec24p_Erv29p COPII formation, no gene assigned.
- H2O [cytoplasm] + GTP [cytoplasm] + PAS_chr2-2_0210_COP_coated [cytoplasm] => H+ [cytoplasm] + Phosphate [cytoplasm] + GDP [cytoplasm] + PAS_chr2-2_0210 [Golgi]. PAS_chr2-2_0210_COPII_common_ERGLA_Ypt1p_Uso1p_bug1p_Bet3p_Bet5p_Trs20p_Trs23p_Trs31p_Trs33p COPII fusion, no gene assigned.
- 2 H2O [cytoplasm] + 2 GTP [cytoplasm] + PAS_chr2-2_0210_mature [Golgi] => 2 H+ [cytoplasm] + 2 Phosphate [cytoplasm] + 2 GDP [cytoplasm] + PAS_chr2-2_0210_mature_COPI_G1 [cytoplasm]. PAS chr2-2 0210 mature GLER COPI formation Arf1p Gea2p Rer1p Erd2p Cop1p Sec26p Sec27p Sec21p Ret2p Sec28p Ret3p, no gene assigned.
- PAS_chr2-2_0210_mature_COPI_G1 [cytoplasm] => PAS_chr2-2_0210_mature [endoplasmic reticulum]. PAS chr2-2 0210 mature GLER COPI uncoating and fission Rer1p Ret2p Cop1p Sec27p Sec21p Bet1p, no gene assigned.
- PAS_chr2-2_0210_mature [endoplasmic reticulum] => PAS_chr2-2_0210_folding [endoplasmic reticulum membrane]. PAS_chr2-2_0210_mature_GLER3_final demand, no gene assigned.
- 4 H2O [cytoplasm] + 4 ATP [cytoplasm] + PAS_chr2-2_0224_translocate_3 [cytoplasm] => 4 H+ [cytoplasm] + 4 Phosphate [cytoplasm] + 4 ADP [cytoplasm] + PAS_chr2-2_0224 [endoplasmic reticulum]. PAS_chr2-2_0224_Post_translation_PSTA_sec_BIP_NEFS_complex, no gene assigned.
- H2O [cytoplasm] + PAS_chr2-2_0224_translocate_3 [cytoplasm] => PAS_chr2-2_0224 [endoplasmic reticulum] + PAS_chr2-2_0224_sp [endoplasmic reticulum]. PAS_chr2-2_0224_Signal peptidase, no gene assigned.
- PAS_chr2-2_0224_sp [endoplasmic reticulum] => PAS_chr2-2_0224_sp [cytoplasm]. PAS_chr2-2_0224_export sp to cytosol, no gene assigned.
- 8 Ubiquitin_for_Transfer [cytoplasm] + PAS_chr2-2_0224_OG_M1_misf_G5 [endoplasmic reticulum] => 8 Ubiquitin [cytoplasm] + PAS_chr2-2_0224_OG_M1_misf_G6 [cytoplasm]. PAS_chr2-2_0224_OG_M1_Survaliancecplx formation of misfoled protein_Yos9p_Hrd1p_Hrd3p, no gene assigned.
- PAS_chr2-2_0224_OG_M1_misf_G6 [cytoplasm] => D-Mannose [endoplasmic reticulum] + PAS_chr2-2_0224_misfolding [cytoplasm]. PAS chr2-2 0224 OG M1 ERAD sec Dsk2p Rad23p Png1p Uba1p complex, no gene assigned.
- PAS_chr2-2_0224_OG_M1_COP_coated [endoplasmic reticulum] => PAS_chr2-2_0224_OG_M1_COP_coated [cytoplasm]. PAS_chr2-2_0224_OG_M1_COPII_common_ERGLA_Sec12p_Sar1p_Sec23p_Sec24p_Erv29p COPII formation, no gene assigned.
- H2O [cytoplasm] + GTP [cytoplasm] + PAS_chr2-2_0224_OG_M1_COP_coated [cytoplasm] => H+ [cytoplasm] + Phosphate [cytoplasm] + GDP [cytoplasm] + PAS_chr2-2_0224_OG_M1 [Golgi]. PAS_chr2-2_0224_OG_M1_COPII_common_ERGLA_Ypt1p_Uso1p_Bet3p_Bet5p_Trs20p_Trs23p_Trs31p_Trs33p COPII fusion, no gene assigned.
- 2 H2O [cytoplasm] + 2 GTP [cytoplasm] + PAS_chr2-2_0224_OG_M1_GOG_G1_mature [Golgi] => 2 H+ [cytoplasm] + 2 Phosphate [cytoplasm] + 2 GDP [cytoplasm] + PAS_chr2-2_0224_OG_M1_GOG_G1_mature_COPI_G1 [cytoplasm]. PAS chr2-2 0224 OG M1 GOG G1 mature GLER COPI formation Arf1p Gea2p Rer1p Erd2p Cop1p Sec26p Sec27p Sec21p Ret2p Sec28p Ret3p, no gene assigned.
- PAS_chr2-2_0224_OG_M1_GOG_G1_mature_COPI_G1 [cytoplasm] => PAS_chr2-2_0224_mature [endoplasmic reticulum]. PAS chr2-2 0224 OG M1 GOG G1 mature GLER COPI uncoating and fission Rer1p Ret2p Cop1p Sec27p Sec21p Bet1p, no gene assigned.
- PAS_chr2-2_0350_translocate_2 [cytoplasm] => PAS_chr2-2_0350 [endoplasmic reticulum]. PAS_chr2-2_0350_Post_translation_PSTB_sec_Get1_Get2_complex, no gene assigned.
- 8 Ubiquitin_for_Transfer [cytoplasm] + PAS_chr2-2_0350_GPI_G6_OG_M1_misf_G5 [endoplasmic reticulum] => 8 Ubiquitin [cytoplasm] + PAS_chr2-2_0350_GPI_G6_OG_M1_misf_G6 [cytoplasm]. PAS_chr2-2_0350_GPI_G6_OG_M1_Survaliancecplx formation of misfoled protein_Yos9p_Hrd1p_Hrd3p, no gene assigned.
- PAS_chr2-2_0350_GPI_G6_OG_M1_misf_G6 [cytoplasm] => D-Mannose [endoplasmic reticulum] + PAS_chr2-2_0350_misfolding [cytoplasm]. PAS chr2-2 0350 GPI G6 OG M1 ERAD sec Dsk2p Rad23p Png1p Uba1p complex, no gene assigned.
- PAS_chr2-2_0350_GPI_G6_OG_M1_GPI_G1_COP [endoplasmic reticulum] => PAS_chr2-2_0350_GPI_G6_OG_M1_GPI_G2_COP [cytoplasm]. PAS_chr2-2_0350_GPI_G6_OG_M1_COPII_GPI_ERGLB_Sec13p_Sec31p_Sec16p_Sed4p_Sec5p_Sec17p COPII formation, no gene assigned.
- H2O [cytoplasm] + GTP [cytoplasm] + PAS_chr2-2_0350_GPI_G6_OG_M1_GPI_G2_COP [cytoplasm] => H+ [cytoplasm] + Phosphate [cytoplasm] + GDP [cytoplasm] + PAS_chr2-2_0350_GPI_G6_OG_M1 [Golgi]. PAS_chr2-2_0350_GPI_G6_OG_M1_COPII_GPI_ERGLB_Ypt1p_Uso1p_Bet3p_Bet5p_Trs20p_Trs23p_Trs31p_Trs33p_complex COPII fusion, no gene assigned.
- 4 H2O [cytoplasm] + 4 GTP [cytoplasm] + PAS_chr2-2_0350_GPI_G6_OG_M1_GOG_G1_mature [Golgi] => 4 H+ [cytoplasm] + 4 Phosphate [cytoplasm] + 4 GDP [cytoplasm] + PAS_chr2-2_0350_folding [vacuolar membrane]. PAS_chr2-2_0350_GPI_G6_OG_M1_GOG_G1_mature_Direct vacuol transit pathway_Apl6p_Aps3p_Apm3p_Apl5p_Vam3p_Clc1p_Chc1p_Arf1p_Swa2p_Vps1p, no gene assigned.
- H2O [cytoplasm] + PAS_chr2-2_0427_translocate_3 [cytoplasm] => PAS_chr2-2_0427 [endoplasmic reticulum] + PAS_chr2-2_0427_sp [endoplasmic reticulum]. PAS_chr2-2_0427 Signal peptidase, no gene assigned.
- PAS_chr2-2_0427_sp [endoplasmic reticulum] => PAS_chr2-2_0427_sp [cytoplasm]. PAS_chr2-2_0427_export sp to cytosol, no gene assigned.
- 8 Ubiquitin_for_Transfer [cytoplasm] + PAS_chr2-2_0427_misf_G5 [endoplasmic reticulum] => 8 Ubiquitin [cytoplasm] + PAS_chr2-2_0427_misf_G6 [cytoplasm]. PAS_chr2-2_0427_ERADM_sec_Sbh1p_Sss1p_Ssh1p_Cdc48p_Ubx2p_Ufd1p_Npl4p_complex, no gene assigned.
- PAS_chr2-2_0427_COP_coated [endoplasmic reticulum] => PAS_chr2-2_0427_COP_coated [cytoplasm]. PAS_chr2-2_0427_COPII_common_ERGLA_Sec12p_Sar1p_Sec23p_Sec24p_Erv29p COPII formation, no gene assigned.
- H2O [cytoplasm] + GTP [cytoplasm] + PAS_chr2-2_0427_COP_coated [cytoplasm] => H+ [cytoplasm] + Phosphate [cytoplasm] + GDP [cytoplasm] + PAS_chr2-2_0427 [Golgi]. PAS_chr2-2_0427_COPII_common_ERGLA_Ypt1p_Uso1p_bug1p_Bet3p_Bet5p_Trs20p_Trs23p_Trs31p_Trs33p COPII fusion, no gene assigned.
- 2 H2O [cytoplasm] + 2 GTP [cytoplasm] + PAS_chr2-2_0427_mature [Golgi] => 2 H+ [cytoplasm] + 2 Phosphate [cytoplasm] + 2 GDP [cytoplasm] + PAS_chr2-2_0427_mature_COPI_G1 [cytoplasm]. PAS chr2-2 0427 mature GLER COPI formation Arf1p Gea2p Rer1p Erd2p Cop1p Sec26p Sec27p Sec21p Ret2p Sec28p Ret3p, no gene assigned.
- PAS_chr2-2_0427_mature_COPI_G1 [cytoplasm] => PAS_chr2-2_0427_mature [endoplasmic reticulum]. PAS chr2-2 0427 mature GLER COPI uncoating and fission Rer1p Ret2p Cop1p Sec27p Sec21p Bet1p, no gene assigned.
- PAS_chr2-2_0427_mature [endoplasmic reticulum] => PAS_chr2-2_0427_folding [endoplasmic reticulum membrane]. PAS_chr2-2_0427_mature_GLER3_final demand, no gene assigned.
- PAS_chr2-2_0445_peptide [cytoplasm] => PAS_chr2-2_0445_peptide [nucleus]. Importing PAS_chr2-2_0445 into n, no gene assigned.
- PAS_chr2-2_0445_subunit [nucleus] => PAS_chr2-2_0445_subunit [cytoplasm]. export PAS_chr2-2_0445 subunit from n, no gene assigned.
- PAS_chr2-2_0445_subunit [nucleus] => PAS_chr2-2_0445_subunit [cytoplasm]. export PAS_chr2-2_0445 subunit from n, no gene assigned.
- 6 H2O [cytoplasm] + 6 ATP [cytoplasm] + PAS_chr2-2_0453_translocate_3 [cytoplasm] => 6 H+ [cytoplasm] + 6 Phosphate [cytoplasm] + 6 ADP [cytoplasm] + PAS_chr2-2_0453 [endoplasmic reticulum]. PAS_chr2-2_0453_Post_translation_PSTA_sec_BIP_NEFS_complex, no gene assigned.
- H2O [cytoplasm] + PAS_chr2-2_0453_translocate_3 [cytoplasm] => PAS_chr2-2_0453 [endoplasmic reticulum] + PAS_chr2-2_0453_sp [endoplasmic reticulum]. PAS_chr2-2_0453_Signal peptidase, no gene assigned.
- PAS_chr2-2_0453_sp [endoplasmic reticulum] => PAS_chr2-2_0453_sp [cytoplasm]. PAS_chr2-2_0453_export sp to cytosol, no gene assigned.
- 8 Ubiquitin_for_Transfer [cytoplasm] + PAS_chr2-2_0453_misf_G5 [endoplasmic reticulum] => 8 Ubiquitin [cytoplasm] + PAS_chr2-2_0453_misf_G6 [cytoplasm]. PAS_chr2-2_0453_Survaliancecplx formation of misfoled protein_Yos9p_Hrd1p_Hrd3p, no gene assigned.
- PAS_chr2-2_0453_COP_coated [endoplasmic reticulum] => PAS_chr2-2_0453_COP_coated [cytoplasm]. PAS_chr2-2_0453_COPII_common_ERGLA_Sec12p_Sar1p_Sec23p_Sec24p_Erv29p COPII formation, no gene assigned.
- H2O [cytoplasm] + GTP [cytoplasm] + PAS_chr2-2_0453_COP_coated [cytoplasm] => H+ [cytoplasm] + Phosphate [cytoplasm] + GDP [cytoplasm] + PAS_chr2-2_0453 [Golgi]. PAS_chr2-2_0453_COPII_common_ERGLA_Ypt1p_Uso1p_bug1p_Bet3p_Bet5p_Trs20p_Trs23p_Trs31p_Trs33p COPII fusion, no gene assigned.
- PAS_chr2-2_0453_mature [Golgi] => PAS_chr2-2_0453_folding [Golgi membrane]. PAS chr2-2 0453 mature transportFromGolgiToOthercompartment, no gene assigned.
- 15 H2O [cytoplasm] + 15 ATP [cytoplasm] + PAS_chr2-2_0475_translocate_3 [cytoplasm] => 15 H+ [cytoplasm] + 15 Phosphate [cytoplasm] + 15 ADP [cytoplasm] + PAS_chr2-2_0475 [endoplasmic reticulum]. PAS_chr2-2_0475_Post_translation_PSTA_sec_BIP_NEFS_complex, no gene assigned.
- H2O [cytoplasm] + PAS_chr2-2_0475_translocate_3 [cytoplasm] => PAS_chr2-2_0475 [endoplasmic reticulum] + PAS_chr2-2_0475_sp [endoplasmic reticulum]. PAS_chr2-2_0475_Signal peptidase, no gene assigned.
- PAS_chr2-2_0475_sp [endoplasmic reticulum] => PAS_chr2-2_0475_sp [cytoplasm]. PAS_chr2-2_0475_export sp to cytosol, no gene assigned.
- 8 Ubiquitin_for_Transfer [cytoplasm] + PAS_chr2-2_0475_misf_G5 [endoplasmic reticulum] => 8 Ubiquitin [cytoplasm] + PAS_chr2-2_0475_misf_G6 [cytoplasm]. PAS_chr2-2_0475_Survaliancecplx formation of misfoled protein_Yos9p_Hrd1p_Hrd3p, no gene assigned.
- PAS_chr2-2_0475_COP_coated [endoplasmic reticulum] => PAS_chr2-2_0475_COP_coated [cytoplasm]. PAS_chr2-2_0475_COPII_common_ERGLA_Sec12p_Sar1p_Sec23p_Sec24p_Erv29p COPII formation, no gene assigned.
- H2O [cytoplasm] + GTP [cytoplasm] + PAS_chr2-2_0475_COP_coated [cytoplasm] => H+ [cytoplasm] + Phosphate [cytoplasm] + GDP [cytoplasm] + PAS_chr2-2_0475 [Golgi]. PAS_chr2-2_0475_COPII_common_ERGLA_Ypt1p_Uso1p_Bet3p_Bet5p_Trs20p_Trs23p_Trs31p_Trs33p COPII fusion, no gene assigned.
- 2 H2O [cytoplasm] + 2 GTP [cytoplasm] + PAS_chr2-2_0475_mature [Golgi] => 2 H+ [cytoplasm] + 2 Phosphate [cytoplasm] + 2 GDP [cytoplasm] + PAS_chr2-2_0475_mature_COPI_G1 [cytoplasm]. PAS chr2-2 0475 mature GLER COPI formation Arf1p Gea2p Rer1p Erd2p Cop1p Sec26p Sec27p Sec21p Ret2p Sec28p Ret3p, no gene assigned.
- PAS_chr2-2_0475_mature_COPI_G1 [cytoplasm] => PAS_chr2-2_0475_mature [endoplasmic reticulum]. PAS chr2-2 0475 mature GLER COPI uncoating and fission Rer1p Ret2p Cop1p Sec27p Sec21p Bet1p, no gene assigned.
- 8 H2O [cytoplasm] + 8 ATP [cytoplasm] + PAS_chr3_0197_translocate_3 [cytoplasm] => 8 H+ [cytoplasm] + 8 Phosphate [cytoplasm] + 8 ADP [cytoplasm] + PAS_chr3_0197 [endoplasmic reticulum]. PAS_chr3_0197_Post_translation_PSTA_sec_BIP_NEFS_complex, no gene assigned.
- H2O [cytoplasm] + PAS_chr3_0197_translocate_3 [cytoplasm] => PAS_chr3_0197 [endoplasmic reticulum] + PAS_chr3_0197_sp [endoplasmic reticulum]. PAS_chr3_0197_Signal peptidase, no gene assigned.
- PAS_chr3_0197_sp [endoplasmic reticulum] => PAS_chr3_0197_sp [cytoplasm]. PAS_chr3_0197_export sp to cytosol, no gene assigned.
- 8 Ubiquitin_for_Transfer [cytoplasm] + PAS_chr3_0197_M9_misf_G5 [endoplasmic reticulum] => 8 Ubiquitin [cytoplasm] + PAS_chr3_0197_M9_misf_G6 [cytoplasm]. PAS chr3 0197 M9 ERADM sec Sbh1p Sss1p Ssh1p Cdc48p Ubx2p Ufd1p Npl4p complex, no gene assigned.
- PAS_chr3_0197_M9_misf_G6 [cytoplasm] => 2 N-Acetyl-D-glucosamine 1-phosphate [cytoplasm] + 7 D-Mannose [endoplasmic reticulum] + PAS_chr3_0197_misfolding [cytoplasm]. PAS chr3 0197 M9 ERAD sec Dsk2p Rad23p Png1p Uba1p complex, no gene assigned.
- PAS_chr3_0197_M8_COP_coated [endoplasmic reticulum] => PAS_chr3_0197_M8_COP_coated [cytoplasm]. PAS_chr3_0197_M8_COPII_common_ERGLA_Sec12p_Sar1p_Sec23p_Sec24p_Erv29p COPII formation, no gene assigned.
- H2O [cytoplasm] + GTP [cytoplasm] + PAS_chr3_0197_M8_COP_coated [cytoplasm] => H+ [cytoplasm] + Phosphate [cytoplasm] + GDP [cytoplasm] + PAS_chr3_0197_M8 [Golgi]. PAS_chr3_0197_M8_COPII_common_ERGLA_Ypt1p_Uso1p_bug1p_Bet3p_Bet5p_Trs20p_Trs23p_Trs31p_Trs33p COPII fusion, no gene assigned.
- 2 H2O [cytoplasm] + 2 GTP [cytoplasm] + PAS_chr3_0197_M8_GNG_G4_mature [Golgi] => 2 H+ [cytoplasm] + 2 Phosphate [cytoplasm] + 2 GDP [cytoplasm] + PAS_chr3_0197_M8_GNG_G4_mature_COPI_G1 [cytoplasm]. PAS chr3 0197 M8 GNG G4 mature GLER COPI formation Arf1p Gea2p Rer1p Erd2p Cop1p Sec26p Sec27p Sec21p Ret2p Sec28p Ret3p, no gene assigned.
- PAS_chr3_0197_M8_GNG_G4_mature_COPI_G1 [cytoplasm] => PAS_chr3_0197_mature [endoplasmic reticulum]. PAS chr3 0197 M8 GNG G4 mature GLER COPI uncoating and fission Rer1p Ret2p Cop1p Sec27p Sec21p Bet1p, no gene assigned.
- PAS_chr3_0197_mature [endoplasmic reticulum] => PAS_chr3_0197_folding [endoplasmic reticulum membrane]. PAS_chr3_0197_M8_GNG_G4_mature_GLER3_final demand, no gene assigned.
- 5 H2O [cytoplasm] + 5 ATP [cytoplasm] + PAS_chr3_0338_translocate_3 [cytoplasm] => 5 H+ [cytoplasm] + 5 Phosphate [cytoplasm] + 5 ADP [cytoplasm] + PAS_chr3_0338 [endoplasmic reticulum]. PAS_chr3_0338_Post_translation_PSTA_sec_BIP_NEFS_complex, no gene assigned.
- H2O [cytoplasm] + PAS_chr3_0338_translocate_3 [cytoplasm] => PAS_chr3_0338 [endoplasmic reticulum] + PAS_chr3_0338_sp [endoplasmic reticulum]. PAS_chr3_0338_Signal peptidase, no gene assigned.
- PAS_chr3_0338_sp [endoplasmic reticulum] => PAS_chr3_0338_sp [cytoplasm]. PAS_chr3_0338_export sp to cytosol, no gene assigned.
- 8 Ubiquitin_for_Transfer [cytoplasm] + PAS_chr3_0338_DSB_M9_misf_G5 [endoplasmic reticulum] => 8 Ubiquitin [cytoplasm] + PAS_chr3_0338_DSB_M9_misf_G6 [cytoplasm]. PAS chr3 0338 DSB M9 ERADM sec Sbh1p Sss1p Ssh1p Cdc48p Ubx2p Ufd1p Npl4p complex, no gene assigned.
- PAS_chr3_0338_DSB_M9_misf_G6 [cytoplasm] => 2 N-Acetyl-D-glucosamine 1-phosphate [cytoplasm] + 7 D-Mannose [endoplasmic reticulum] + PAS_chr3_0338_misfolding [cytoplasm]. PAS chr3 0338 DSB M9 ERAD sec Dsk2p Rad23p Png1p Uba1p complex, no gene assigned.
- PAS_chr3_0338_DSB_M8_COP_coated [endoplasmic reticulum] => PAS_chr3_0338_DSB_M8_COP_coated [cytoplasm]. PAS_chr3_0338_DSB_M8_COPII_common_ERGLA_Sec12p_Sar1p_Sec23p_Sec24p_Erv29p COPII formation, no gene assigned.
- H2O [cytoplasm] + GTP [cytoplasm] + PAS_chr3_0338_DSB_M8_COP_coated [cytoplasm] => H+ [cytoplasm] + Phosphate [cytoplasm] + GDP [cytoplasm] + PAS_chr3_0338_DSB_M8 [Golgi]. PAS_chr3_0338_DSB_M8_COPII_common_ERGLA_Ypt1p_Uso1p_bug1p_Bet3p_Bet5p_Trs20p_Trs23p_Trs31p_Trs33p COPII fusion, no gene assigned.
- 2 H2O [cytoplasm] + 2 GTP [cytoplasm] + PAS_chr3_0338_DSB_M8_GNG_G4_mature [Golgi] => 2 H+ [cytoplasm] + 2 Phosphate [cytoplasm] + 2 GDP [cytoplasm] + PAS_chr3_0338_DSB_M8_GNG_G4_mature_COPI_G1 [cytoplasm]. PAS chr3 0338 DSB M8 GNG G4 mature GLER COPI formation Arf1p Gea2p Rer1p Erd2p Cop1p Sec26p Sec27p Sec21p Ret2p Sec28p Ret3p, no gene assigned.
- PAS_chr3_0338_DSB_M8_GNG_G4_mature_COPI_G1 [cytoplasm] => PAS_chr3_0338_mature [endoplasmic reticulum]. PAS chr3 0338 DSB M8 GNG G4 mature GLER COPI uncoating and fission Rer1p Ret2p Cop1p Sec27p Sec21p Bet1p, no gene assigned.
- PAS_chr3_0338_mature [endoplasmic reticulum] => PAS_chr3_0338_folding [endoplasmic reticulum membrane]. PAS_chr3_0338_DSB_M8_GNG_G4_mature_GLER3_final demand, no gene assigned.
- 9 H2O [cytoplasm] + 9 ATP [cytoplasm] + PAS_chr3_0343_translocate_3 [cytoplasm] => 9 H+ [cytoplasm] + 9 Phosphate [cytoplasm] + 9 ADP [cytoplasm] + PAS_chr3_0343 [endoplasmic reticulum]. PAS_chr3_0343_Post_translation_PSTA_sec_BIP_NEFS_complex, no gene assigned.
- H2O [cytoplasm] + PAS_chr3_0343_translocate_3 [cytoplasm] => PAS_chr3_0343 [endoplasmic reticulum] + PAS_chr3_0343_sp [endoplasmic reticulum]. PAS_chr3_0343_Signal peptidase, no gene assigned.
- PAS_chr3_0343_sp [endoplasmic reticulum] => PAS_chr3_0343_sp [cytoplasm]. PAS_chr3_0343_export sp to cytosol, no gene assigned.
- 8 Ubiquitin_for_Transfer [cytoplasm] + PAS_chr3_0343_DSB_M9_misf_G5 [endoplasmic reticulum] => 8 Ubiquitin [cytoplasm] + PAS_chr3_0343_DSB_M9_misf_G6 [cytoplasm]. PAS_chr3_0343_DSB_M9_Survaliancecplx formation of misfoled protein_Yos9p_Hrd1p_Hrd3p, no gene assigned.
- PAS_chr3_0343_DSB_M9_misf_G6 [cytoplasm] => 4 N-Acetyl-D-glucosamine 1-phosphate [cytoplasm] + 14 D-Mannose [endoplasmic reticulum] + PAS_chr3_0343_misfolding [cytoplasm]. PAS chr3 0343 DSB M9 ERAD sec Dsk2p Rad23p Png1p Uba1p complex, no gene assigned.
- PAS_chr3_0343_DSB_M8_COP_coated [endoplasmic reticulum] => PAS_chr3_0343_DSB_M8_COP_coated [cytoplasm]. PAS_chr3_0343_DSB_M8_COPII_common_ERGLA_Sec12p_Sar1p_Sec23p_Sec24p_Erv29p COPII formation, no gene assigned.
- H2O [cytoplasm] + GTP [cytoplasm] + PAS_chr3_0343_DSB_M8_COP_coated [cytoplasm] => H+ [cytoplasm] + Phosphate [cytoplasm] + GDP [cytoplasm] + PAS_chr3_0343_DSB_M8 [Golgi]. PAS_chr3_0343_DSB_M8_COPII_common_ERGLA_Ypt1p_Uso1p_Bet3p_Bet5p_Trs20p_Trs23p_Trs31p_Trs33p COPII fusion, no gene assigned.
- 2 H2O [cytoplasm] + 2 GTP [cytoplasm] + PAS_chr3_0343_DSB_M8_GNG_G4_mature [Golgi] => 2 H+ [cytoplasm] + 2 Phosphate [cytoplasm] + 2 GDP [cytoplasm] + PAS_chr3_0343_DSB_M8_GNG_G4_mature_COPI_G1 [cytoplasm]. PAS chr3 0343 DSB M8 GNG G4 mature GLER COPI formation Arf1p Gea2p Rer1p Erd2p Cop1p Sec26p Sec27p Sec21p Ret2p Sec28p Ret3p, no gene assigned.
- PAS_chr3_0343_DSB_M8_GNG_G4_mature_COPI_G1 [cytoplasm] => PAS_chr3_0343_mature [endoplasmic reticulum]. PAS chr3 0343 DSB M8 GNG G4 mature GLER COPI uncoating and fission Rer1p Ret2p Cop1p Sec27p Sec21p Bet1p, no gene assigned.
- PAS_chr3_0343_mature [endoplasmic reticulum] => PAS_chr3_0343_folding [endoplasmic reticulum membrane]. PAS_chr3_0343_DSB_M8_GNG_G4_mature_GLER3_final demand, no gene assigned.
- 16 H2O [cytoplasm] + 16 ATP [cytoplasm] + PAS_chr3_0370_translocate_3 [cytoplasm] => 16 H+ [cytoplasm] + 16 Phosphate [cytoplasm] + 16 ADP [cytoplasm] + PAS_chr3_0370 [endoplasmic reticulum]. PAS_chr3_0370_Post_translation_PSTA_sec_BIP_NEFS_complex, no gene assigned.
- H2O [cytoplasm] + PAS_chr3_0370_translocate_3 [cytoplasm] => PAS_chr3_0370 [endoplasmic reticulum] + PAS_chr3_0370_sp [endoplasmic reticulum]. PAS_chr3_0370_Signal peptidase, no gene assigned.
- PAS_chr3_0370_sp [endoplasmic reticulum] => PAS_chr3_0370_sp [cytoplasm]. PAS_chr3_0370_export sp to cytosol, no gene assigned.
- 8 Ubiquitin_for_Transfer [cytoplasm] + PAS_chr3_0370_M9_misf_G5 [endoplasmic reticulum] => 8 Ubiquitin [cytoplasm] + PAS_chr3_0370_M9_misf_G6 [cytoplasm]. PAS_chr3_0370_M9_Survaliancecplx formation of misfoled protein_Yos9p_Hrd1p_Hrd3p, no gene assigned.
- PAS_chr3_0370_M9_misf_G6 [cytoplasm] => 2 N-Acetyl-D-glucosamine 1-phosphate [cytoplasm] + 7 D-Mannose [endoplasmic reticulum] + PAS_chr3_0370_misfolding [cytoplasm]. PAS chr3 0370 M9 ERAD sec Dsk2p Rad23p Png1p Uba1p complex, no gene assigned.
- PAS_chr3_0370_M8_COP_coated [endoplasmic reticulum] => PAS_chr3_0370_M8_COP_coated [cytoplasm]. PAS_chr3_0370_M8_COPII_common_ERGLA_Sec12p_Sar1p_Sec23p_Sec24p_Erv29p COPII formation, no gene assigned.
- H2O [cytoplasm] + GTP [cytoplasm] + PAS_chr3_0370_M8_COP_coated [cytoplasm] => H+ [cytoplasm] + Phosphate [cytoplasm] + GDP [cytoplasm] + PAS_chr3_0370_M8 [Golgi]. PAS_chr3_0370_M8_COPII_common_ERGLA_Ypt1p_Uso1p_bug1p_Bet3p_Bet5p_Trs20p_Trs23p_Trs31p_Trs33p COPII fusion, no gene assigned.
- PAS_chr3_0370_M8_GNG_G4_mature [Golgi] => PAS_chr3_0370_folding [Golgi membrane]. PAS chr3 0370 M8 GNG G4 mature transportFromGolgiToOthercompartment, no gene assigned.
- 12 H2O [cytoplasm] + 12 ATP [cytoplasm] + PAS_chr3_0475_translocate_3 [cytoplasm] => 12 H+ [cytoplasm] + 12 Phosphate [cytoplasm] + 12 ADP [cytoplasm] + PAS_chr3_0475 [endoplasmic reticulum]. PAS_chr3_0475_Post_translation_PSTA_sec_BIP_NEFS_complex, no gene assigned.
- H2O [cytoplasm] + PAS_chr3_0475_translocate_3 [cytoplasm] => PAS_chr3_0475 [endoplasmic reticulum] + PAS_chr3_0475_sp [endoplasmic reticulum]. PAS_chr3_0475_Signal peptidase, no gene assigned.
- PAS_chr3_0475_sp [endoplasmic reticulum] => PAS_chr3_0475_sp [cytoplasm]. PAS_chr3_0475_export sp to cytosol, no gene assigned.
- 8 Ubiquitin_for_Transfer [cytoplasm] + PAS_chr3_0475_M9_misf_G5 [endoplasmic reticulum] => 8 Ubiquitin [cytoplasm] + PAS_chr3_0475_M9_misf_G6 [cytoplasm]. PAS chr3 0475 M9 ERADM sec Sbh1p Sss1p Ssh1p Cdc48p Ubx2p Ufd1p Npl4p complex, no gene assigned.
- PAS_chr3_0475_M9_misf_G6 [cytoplasm] => 2 N-Acetyl-D-glucosamine 1-phosphate [cytoplasm] + 7 D-Mannose [endoplasmic reticulum] + PAS_chr3_0475_misfolding [cytoplasm]. PAS chr3 0475 M9 ERAD sec Dsk2p Rad23p Png1p Uba1p complex, no gene assigned.
- PAS_chr3_0475_M8_COP_coated [endoplasmic reticulum] => PAS_chr3_0475_M8_COP_coated [cytoplasm]. PAS_chr3_0475_M8_COPII_common_ERGLA_Sec12p_Sar1p_Sec23p_Sec24p_Erv29p COPII formation, no gene assigned.
- H2O [cytoplasm] + GTP [cytoplasm] + PAS_chr3_0475_M8_COP_coated [cytoplasm] => H+ [cytoplasm] + Phosphate [cytoplasm] + GDP [cytoplasm] + PAS_chr3_0475_M8 [Golgi]. PAS_chr3_0475_M8_COPII_common_ERGLA_Ypt1p_Uso1p_bug1p_Bet3p_Bet5p_Trs20p_Trs23p_Trs31p_Trs33p COPII fusion, no gene assigned.
- 2 H2O [cytoplasm] + 2 GTP [cytoplasm] + PAS_chr3_0475_M8_GNG_G4_mature [Golgi] => 2 H+ [cytoplasm] + 2 Phosphate [cytoplasm] + 2 GDP [cytoplasm] + PAS_chr3_0475_M8_GNG_G4_mature_COPI_G1 [cytoplasm]. PAS chr3 0475 M8 GNG G4 mature GLER COPI formation Arf1p Gea2p Rer1p Erd2p Cop1p Sec26p Sec27p Sec21p Ret2p Sec28p Ret3p, no gene assigned.
- PAS_chr3_0475_M8_GNG_G4_mature_COPI_G1 [cytoplasm] => PAS_chr3_0475_mature [endoplasmic reticulum]. PAS chr3 0475 M8 GNG G4 mature GLER COPI uncoating and fission Rer1p Ret2p Cop1p Sec27p Sec21p Bet1p, no gene assigned.
- PAS_chr3_0475_mature [endoplasmic reticulum] => PAS_chr3_0475_folding [endoplasmic reticulum membrane]. PAS_chr3_0475_M8_GNG_G4_mature_GLER3_final demand, no gene assigned.
- 12 H2O [cytoplasm] + 12 ATP [cytoplasm] + PAS_chr3_0483_translocate_3 [cytoplasm] => 12 H+ [cytoplasm] + 12 Phosphate [cytoplasm] + 12 ADP [cytoplasm] + PAS_chr3_0483 [endoplasmic reticulum]. PAS_chr3_0483_Post_translation_PSTA_sec_BIP_NEFS_complex, no gene assigned.
- H2O [cytoplasm] + PAS_chr3_0483_translocate_3 [cytoplasm] => PAS_chr3_0483 [endoplasmic reticulum] + PAS_chr3_0483_sp [endoplasmic reticulum]. PAS_chr3_0483_Signal peptidase, no gene assigned.
- PAS_chr3_0483_sp [endoplasmic reticulum] => PAS_chr3_0483_sp [cytoplasm]. PAS_chr3_0483_export sp to cytosol, no gene assigned.
- 8 Ubiquitin_for_Transfer [cytoplasm] + PAS_chr3_0483_M9_misf_G5 [endoplasmic reticulum] => 8 Ubiquitin [cytoplasm] + PAS_chr3_0483_M9_misf_G6 [cytoplasm]. PAS chr3 0483 M9 ERADM sec Sbh1p Sss1p Ssh1p Cdc48p Ubx2p Ufd1p Npl4p complex, no gene assigned.
- PAS_chr3_0483_M9_misf_G6 [cytoplasm] => 2 N-Acetyl-D-glucosamine 1-phosphate [cytoplasm] + 7 D-Mannose [endoplasmic reticulum] + PAS_chr3_0483_misfolding [cytoplasm]. PAS chr3 0483 M9 ERAD sec Dsk2p Rad23p Png1p Uba1p complex, no gene assigned.
- PAS_chr3_0483_M8_COP_coated [endoplasmic reticulum] => PAS_chr3_0483_M8_COP_coated [cytoplasm]. PAS_chr3_0483_M8_COPII_common_ERGLA_Sec12p_Sar1p_Sec23p_Sec24p_Erv29p COPII formation, no gene assigned.